Drug metabolism in Salmonella enterica subsp enterica serovar Typhi str BL196
Subsystem of AGORA2 Salmonella enterica subsp enterica serovar Typhi str BL196, a genome-scale metabolic model of Salmonella enterica subsp enterica serovar Typhi str BL196, version 2.01. It holds 12 reactions and 4 genes.

- 5,6-Dihydro-5-fluorouracil + Nicotinamide adenine dinucleotide phosphate <-> 5-Fluorouracil + proton + Nicotinamide adenine dinucleotide phosphate - reduced in the cytosol. Dihydrouracil Dehydrogenase (NADP) (5,6-dihydro-fluorouracil), encoded by 1156917.3.2423_36.peg or 1156917.3.2424_36.peg.
- 5-Aminosalicylic Acid (Mesalamine) + Acetyl-CoA -> N-Acetyl-5-Aminosalicylic Acid + Coenzyme A in the cytosol. 5-aminosalicylic acid acetylation, encoded by 1156917.3.3767_48.peg.
- Chloramphenicol [periplasm] + proton [cytosol] + Nicotinamide adenine dinucleotide phosphate - reduced [cytosol] <-> Water [cytosol] + Nicotinamide adenine dinucleotide phosphate [cytosol] + Nitrosochloramphenicol [periplasm]. Chloramphenicol Microbiota nitroreduction, periplasmatic, no gene assigned.
- 4 proton [cytosol] + 0.5 O2 [cytosol] + Ubiquinol-8 [cytosol] -> Water [cytosol] + 4 proton [periplasm] + Ubiquinone-8 [cytosol]. Cytochrome Cbb3 oxidase (Ubiquinol), periplasmatic, no gene assigned.
- Clonazepam [periplasm] + 3 proton [cytosol] + 3 Nicotinamide adenine dinucleotide phosphate - reduced [cytosol] <-> 7-Aminoclonazepam [periplasm] + 2 Water [cytosol] + 3 Nicotinamide adenine dinucleotide phosphate [cytosol]. Clonazepam Microbiota nitroreduction, periplasmatic, no gene assigned.
- 5-Fluorocytosine + Water + proton -> 5-Fluorouracil + Ammonium in the cytosol. Cytosine Deaminase (5-Fluorocytosine), encoded by 1156917.3.3383.peg.
- ATP [cytosol] + Water [cytosol] + potassium [periplasm] -> ADP [cytosol] + proton [periplasm] + potassium [cytosol] + hydrogenphosphate [cytosol]. H+/K+ Gastric/Non-Gastric P-ATPase And ABC ATPase, periplasmatic (EC 3.6.3.10, 3.6.3.12), no gene assigned.
- Acetyl-CoA + Isoniazid <-> N-Acetylisoniazid + Coenzyme A in the cytosol. 5-aminosalicylic acid acetylation, encoded by 1156917.3.3767_48.peg.
- 3 proton [periplasm] + 3 Nicotinamide adenine dinucleotide phosphate - reduced [cytosol] + Nitrazepam, Benzalin, Neozepam [periplasm] <-> 7-Amino Nitrozepam [periplasm] + 2 Water [periplasm] + 3 Nicotinamide adenine dinucleotide phosphate [cytosol]. Nitrazepam Microbiota nitroreduction, periplasmatic, no gene assigned.
- 2-Demethylmenaquinol 8 [cytosol] + selenate [periplasm] -> 2-Demethylmenaquinone 8 [cytosol] + Water [periplasm] + selenite [periplasm]. Selenate reductase (2-demethylmenaquinone), periplasmatic, no gene assigned.
- Menaquinol 8 [cytosol] + selenate [periplasm] -> Water [periplasm] + Menaquinone 8 [cytosol] + selenite [periplasm]. Selenate reductase (Menaquinol), periplasmatic, no gene assigned.
- 2 proton [periplasm] + Nicotinamide adenine dinucleotide - reduced [cytosol] + Nicotinamide adenine dinucleotide phosphate [cytosol] -> 2 proton [cytosol] + Nicotinamide adenine dinucleotide [cytosol] + Nicotinamide adenine dinucleotide phosphate - reduced [cytosol]. NAD(P) transhydrogenase, periplasmatic (EC 1.6.1.1), no gene assigned.

Genes: 1156917.3.2423_36.peg, 1156917.3.2424_36.peg, 1156917.3.3767_48.peg, 1156917.3.3383.peg